645464.3 (emmamglass/PATHGENN): Fatty acid biosynthesis
Organism: Campylobacter jejuni subsp. jejuni M1
40 reactions and 10 genes.
The model file names no subsystems; reactions are grouped by the subsystem or pathway that their identifiers have in BiGG, VMH, KEGG or MetaCyc, so a group may be only a fragment of its pathway.
Gene identifiers with a prefix, such as cjx:BN867_13800, appear to be sequence matches in KEGG and can belong to other species.

- Myristoyl-ACP + NAD <=> (2E)-Tetradecenoyl-[acp] + NADH + 2 H+ in the cytosol. C-acyltransferase(decarboxylating, oxoacyl- and enoyl-reducing) (EC 1.3.1.9, 2.3.1.86), encoded by cjx:BN867_13800.
- NADP + Myristoyl-ACP <=> NADPH + 2 H+ + (2E)-Tetradecenoyl-[acp] in the cytosol. C-acyltransferase(decarboxylating, oxoacyl- and enoyl-reducing and (EC 1.3.1.10, 2.3.1.85), encoded by cjx:BN867_13800.
- HMA <=> H2O + (2E)-Tetradecenoyl-[acp] in the cytosol. Fatty-Acid Synthase (EC 2.3.1.85, 2.3.1.86, 4.2.1.59), encoded by cjm:CJM1_0257.
- (R)-3-Hydroxyoctanoyl-[acyl-carrier protein] <=> H2O + (2E)-Octenoyl-[acp] in the cytosol. Fatty-Acid Synthase (EC 2.3.1.85, 2.3.1.86, 4.2.1.58), encoded by cjm:CJM1_0257.
- (2E)-Octenoyl-[acp] + NADPH + H+ <=> Octanoyl-ACP + NADP in the cytosol. Enoyl-[Acyl-Carrier-Protein] Reductase (Nadph) (N-C8:0) (EC 1.3.1.10, 1.3.1.39, 2.3.1.85), encoded by cjx:BN867_13800.
- NAD + Octanoyl-ACP <=> NADH + H+ + (2E)-Octenoyl-[acp] in the cytosol. Trans Oct-2-Enoyl-[Acp] Reductase (EC 1.3.1.9, 2.3.1.86), encoded by cjx:BN867_13800.
- Octanoyl-ACP + Malonyl-acyl-carrierprotein- <=> CO2 + 3-oxodecanoyl-acp + ACP in the cytosol. 3-oxo-decanoyl-[acyl-carrier protein] synthase (EC 2.3.1.179, 2.3.1.180, 2.3.1.41), encoded by cju:C8J_0417.
- NADP + (R)-3-Hydroxydecanoyl-[acyl-carrier protein] <=> 3-oxodecanoyl-acp + NADPH + H+ in the cytosol. (3R)-3-Hydroxydecanoyl-[acyl-carrier-protein]:NADP+ oxidoreductase (EC 1.1.1.100, 2.3.1.85, 2.3.1.86), encoded by cju:C8J_0410 or pmx:PERMA_1399.
- H+ + Malonyl-CoA + ACP <=> Malonyl-acyl-carrierprotein- + CoA in the cytosol. FabD (EC 2.3.1.39, 2.3.1.85, 2.3.1.86), encoded by cju:C8J_0109.
- Butyryl-ACP + Malonyl-acyl-carrierprotein- <=> CO2 + 3-Oxohexanoyl-[acp] + ACP in the cytosol. 3-oxo-hexanoyl-[acyl-carrier protein] synthase (EC 2.3.1.179, 2.3.1.180, 2.3.1.41), encoded by cju:C8J_0417.
- NADP + D-3-Hydroxyhexanoyl-[acp] <=> 3-Oxohexanoyl-[acp] + NADPH in the cytosol. 3-Hydroxyhexanoyl-[Acyl-Carrier Protein] Reductase (EC 1.1.1.100, 2.3.1.85, 2.3.1.86), encoded by cju:C8J_0410 or pmx:PERMA_1399.
- Myristoyl-ACP + Malonyl-acyl-carrierprotein- <=> CO2 + 3-oxohexadecanoyl-acp + ACP in the cytosol. 3-oxoacyl-[acyl-carrier-protein] synthase (EC 2.3.1.179, 2.3.1.180, 2.3.1.41), encoded by cju:C8J_0417.
- NADP + 2 H+ + R-3-hydroxypalmitoyl-acyl-carrierprotein- <=> 3-oxohexadecanoyl-acp + NADPH in the cytosol. (3R)-3-Hydroxypalmitoyl-[acyl-carrier-protein]:NADP+ oxidoreductase (EC 1.1.1.100, 2.3.1.85, 2.3.1.86), encoded by cju:C8J_0410 or pmx:PERMA_1399.
- Dodecanoyl-ACP + Malonyl-acyl-carrierprotein- <=> CO2 + 3-oxotetradecanoyl-acp + ACP in the cytosol. Beta-Ketoacyl-Acp Synthetase (EC 2.3.1.179, 2.3.1.180, 2.3.1.41), encoded by cju:C8J_0417.
- NADP + HMA <=> 3-oxotetradecanoyl-acp + NADPH in the cytosol. 3-Oxo-Meristoyl-[Acyl-Carrier Protein] Reductase (EC 1.1.1.100, 2.3.1.85, 2.3.1.86), encoded by cju:C8J_0410 or pmx:PERMA_1399.
- H+ + Hexanoyl-ACP + Malonyl-acyl-carrierprotein- <=> CO2 + 3-oxooctanoyl-acp + ACP in the cytosol. 3-oxo-octanoyl-[acyl-carrier protein] synthase (EC 2.3.1.179, 2.3.1.180, 2.3.1.41), encoded by cju:C8J_0417.
- NADP + (R)-3-Hydroxyoctanoyl-[acyl-carrier protein] <=> 3-oxooctanoyl-acp + NADPH + H+ in the cytosol. (3R)-3-Hydroxyoctanoyl-[acyl-carrier-protein]:NADP+ oxidoreductase (EC 1.1.1.100, 2.3.1.85, 2.3.1.86), encoded by cju:C8J_0410 or pmx:PERMA_1399.
- Acetyl-ACP + Malonyl-acyl-carrierprotein- <=> CO2 + Acetoacetyl-ACP + ACP in the cytosol. Acetoacetyl-[Acyl-Carrier Protein] Synthase (EC 2.3.1.179, 2.3.1.180, 2.3.1.41), encoded by cju:C8J_0417.
- NADP + (R)-3-Hydroxybutanoyl-[acyl-carrier protein] <=> Acetoacetyl-ACP + NADPH in the cytosol. (3R)-3-Hydroxybutanoyl-[acyl-carrier protein]:NADP+ oxidoreductase (EC 1.1.1.100, 2.3.1.85, 2.3.1.86), encoded by cju:C8J_0410 or pmx:PERMA_1399.
- Decanoyl-ACP + Malonyl-acyl-carrierprotein- <=> CO2 + 3-oxododecanoyl-acp + ACP in the cytosol. 3-oxo-dodecanoyl-[acyl-carrier protein] synthase (EC 2.3.1.179, 2.3.1.180, 2.3.1.41), encoded by cju:C8J_0417.
- NADP + D-3-Hydroxydodecanoyl-[acp] <=> 3-oxododecanoyl-acp + NADPH in the cytosol. 3-Oxo-Dodecanoyl-[Acyl-Carrier Protein] Reductase (EC 1.1.1.100, 2.3.1.85, 2.3.1.86), encoded by cju:C8J_0410 or pmx:PERMA_1399.
- H+ + hexadecanoyl-acp + Malonyl-acyl-carrierprotein- <=> 3-Oxostearoyl-[acp] + CO2 + ACP in the cytosol. 3-Oxoacyl-[Acyl-Carrier-Protein] Synthase Homolog (EC 2.3.1.-, 2.3.1.179, 2.3.1.41), encoded by cju:C8J_0417.
- Acetyl-CoA + ACP => CoA + Acetyl-ACP in the cytosol. acetyl-CoA:[acyl-carrier-protein] S-acetyltransferase (EC 2.3.1.179, 2.3.1.180, 2.3.1.38), no gene assigned.
- D-3-Hydroxyhexanoyl-[acp] <=> H2O + (2E)-Hexenoyl-[acp] in the cytosol. Fatty-Acid Synthase (EC 2.3.1.85, 2.3.1.86, 4.2.1.58), encoded by cjm:CJM1_0257.
- (2E)-Hexenoyl-[acp] + NADPH + H+ <=> Hexanoyl-ACP + NADP in the cytosol. Enoyl-[Acyl-Carrier-Protein] Reductase (Nadph) (N-C6:0) (EC 1.3.1.10, 1.3.1.39, 2.3.1.85), encoded by cjx:BN867_13800.
- NAD + Hexanoyl-ACP <=> NADH + H+ + (2E)-Hexenoyl-[acp] in the cytosol. Trans Hex-2-Enoyl-[Acp]-Reductase (EC 1.3.1.9, 2.3.1.86), encoded by cjx:BN867_13800.
- (R)-3-Hydroxydecanoyl-[acyl-carrier protein] <=> H2O + H+ + (2E)-Decenoyl-[acp] in the cytosol. Fatty-Acid Synthase (EC 2.3.1.85, 2.3.1.86, 4.2.1.58), encoded by cjm:CJM1_0257.
- Decanoyl-ACP + NAD <=> (2E)-Decenoyl-[acp] + NADH + 2 H+ in the cytosol. 2enoyl-acp reductase (c10:0) (EC 1.3.1.9, 2.3.1.86), encoded by cjx:BN867_13800.
- NADPH + 2 H+ + (2E)-Decenoyl-[acp] <=> NADP + Decanoyl-ACP in the cytosol. Enoyl-[Acyl-Carrier-Protein] Reductase (Nadph) (N-C10:0) (EC 1.3.1.10, 2.3.1.85), encoded by cjx:BN867_13800.
- (R)-3-Hydroxybutanoyl-[acyl-carrier protein] <=> H2O + But-2-enoyl-[acyl-carrier protein] in the cytosol. Crotonoyl-[Acyl-Carrier-Protein] Hydratase (EC 4.2.1.58), encoded by cjm:CJM1_0257.
- Butyryl-ACP + NAD <=> But-2-enoyl-[acyl-carrier protein] + NADH + 2 H+ in the cytosol. 2enoyl-acp reductase (c4:0) (EC 1.3.1.9, 2.3.1.86), encoded by cjx:BN867_13800.
- NADPH + 2 H+ + But-2-enoyl-[acyl-carrier protein] <=> NADP + Butyryl-ACP in the cytosol. Enoyl-[Acyl-Carrier-Protein] Reductase (Nadph) (N-C4:0) (EC 1.3.1.10), encoded by cjx:BN867_13800.
- D-3-Hydroxydodecanoyl-[acp] <=> H2O + (2E)-Dodecenoyl-[acp] in the cytosol. Fatty-Acid Synthase (EC 2.3.1.85, 2.3.1.86, 4.2.1.58), encoded by cjm:CJM1_0257.
- Dodecanoyl-ACP + NAD <=> (2E)-Dodecenoyl-[acp] + NADH + 2 H+ in the cytosol. Trans Dodec-2-Enoyl-[Acp] Reductase (EC 1.3.1.9, 2.3.1.86), encoded by cjx:BN867_13800.
- NADPH + 2 H+ + (2E)-Dodecenoyl-[acp] <=> NADP + Dodecanoyl-ACP in the cytosol. Enoyl-[Acyl-Carrier-Protein] Reductase (Nadph) (N-C12:0) (EC 1.3.1.10, 1.3.1.39, 2.3.1.85), encoded by cjx:BN867_13800.
- R-3-hydroxypalmitoyl-acyl-carrierprotein- + 2 H+ <=> H2O + (2E)-Hexadecenoyl-[acp] in the cytosol. Fatty-Acid Synthase (EC 2.3.1.85, 2.3.1.86, 4.2.1.61), encoded by cjm:CJM1_0257.
- (2E)-Hexadecenoyl-[acp] + NADPH + H+ <=> hexadecanoyl-acp + NADP in the cytosol. Hexadecanoyl-[Acyl-Carrier Protein:Malonyl-Coa (EC 1.3.1.10, 2.3.1.85), encoded by cjx:BN867_13800.
- NAD + hexadecanoyl-acp <=> NADH + H+ + (2E)-Hexadecenoyl-[acp] in the cytosol. 2enoyl-acp reductase (c16:0) (EC 1.3.1.9, 2.3.1.86), encoded by cjx:BN867_13800.
- CoA + H+ + hexadecanoyl-acp => Palmitoyl-CoA + ACP in the cytosol. [Acyl-Carrier-Protein] Acetyltransferase, no gene assigned.
- ATP + Acetyl-CoA + H2CO3 => ADP + Phosphate + H+ + Malonyl-CoA in the cytosol. ACCOACr (EC 6.4.1.2), encoded by cjj:CJJ81176_1307 or cjm:CJM1_0126 or cjj:CJJ81176_1308 or cju:C8J_0418.

Genes: cjx:BN867_13800, cjm:CJM1_0257, cju:C8J_0109, cjj:CJJ81176_1307, cjm:CJM1_0126, cjj:CJJ81176_1308, cju:C8J_0418, cju:C8J_0410, pmx:PERMA_1399, cju:C8J_0417